Cardiolipin Biosynthesis CL(8:0/19:0/19:0/i-19:0) (SMP0327748)

Organism: Mus musculus
Category: Metabolite Pathway / Metabolic

Summary:
Cardiolipin (CL) is an important component of the inner mitochondrial membrane where it constitutes about 20% of the total lipid composition. It is essential for the optimal function of numerous enzymes that are involved in mitochondrial energy metabolism (Wikipedia). Cardiolipin biosynthesis occurs mainly in the mitochondria, but there also exists an alternative synthesis route for CDP-diacylglycerol that takes place in the endoplasmic reticulum. This second route may supplement this pathway. All membrane-localized enzymes are coloured dark green in the image. First, dihydroxyacetone phosphate (or glycerone phosphate) from glycolysis is used by the cytosolic enzyme glycerol-3-phosphate dehydrogenase [NAD(+)] to synthesize sn-glycerol 3-phosphate. Second, the mitochondrial outer membrane enzyme glycerol-3-phosphate acyltransferase esterifies an acyl-group to the sn-1 position of sn-glycerol 3-phosphate to form 1-acyl-sn-glycerol 3-phosphate (lysophosphatidic acid or LPA). Third, the enzyme 1-acyl-sn-glycerol-3-phosphate acyltransferase converts LPA into phosphatidic acid (PA or 1,2-diacyl-sn-glycerol 3-phosphate) by esterifying an acyl-group to the sn-2 position of the glycerol backbone. PA is then transferred to the inner mitochondrial membrane to continue cardiolipin synthesis. Fourth, magnesium-dependent phosphatidate cytidylyltransferase catalyzes the conversion of PA into CDP-diacylglycerol. Fifth, CDP-diacylglycerol--glycerol-3-phosphate 3-phosphatidyltransferase synthesizes phosphatidylglycerophosphate (PGP). Sixth, phosphatidylglycerophosphatase and protein-tyrosine phosphatase dephosphorylates PGP to form phosphatidylglycerol (PG). Last, cardiolipin synthase catalyzes the synthesis of cardiolipin by transferring a phosphatidyl group from a second CDP-diacylglycerol to PG. It requires a divalent metal cation cofactor.

References:
PMID 3027100, PMID 3755721, PMID 3015943, PMID 1721057, PMID 16682971, PMID 16141072